GCF_009874135.1 (pascalaldo/bigg_models_data): Glycerophospholipid metabolism
Organism: an organism or community that the file does not name
11 reactions and 8 genes.
The model file names no subsystems; reactions are grouped by the subsystem or pathway that their identifiers have in BiGG, VMH, KEGG or MetaCyc, so a group may be only a fragment of its pathway.

reaction | equation | compartment | EC | gene rule | PMID
Cardiolipin synthase (n-C16:0) | 2 Phosphatidylglycerol (dihexadecanoyl, n-C16:0) ⇌ Cardiolipin (tetrahexadecanoyl, n-C16:0) + Glycerol | cytosol | - | CLOINNGCF_009874135_01815 | -
CLS | CDP-1,2-dihexadecanoylglycerol + Phosphatidylglycerol (dihexadecanoyl, n-C16:0) ⇌ Cardiolipin (tetrahexadecanoyl, n-C16:0) + CMP + H+ | cytosol | - | - | -
Diacylglycerol kinase (n-C16:0) | 1,2-Diacyl-sn-glycerol (dihexadecanoyl, n-C16:0) + ATP → ADP + H+ + 1,2-dihexadecanoyl-sn-glycerol 3-phosphate | cytosol | 2.7.1.107 | CLOINNGCF_009874135_14975 | -
CDP-diacylglycerol synthetase (n-C16:0) | CTP + H+ + 1,2-dihexadecanoyl-sn-glycerol 3-phosphate → CDP-1,2-dihexadecanoylglycerol + Diphosphate | cytosol | 2.7.7.41 | CLOINNGCF_009874135_07085 or CLOINNGCF_009874135_13385 | -
Phosphatidylglycerol synthase (n-C16:0) | CDP-1,2-dihexadecanoylglycerol + Glycerol 3-phosphate → CMP + H+ + Phosphatidylglycerophosphate (dihexadecanoyl, n-C16:0) | cytosol | 2.7.8.5 | CLOINNGCF_009874135_13975 | -
Glycerol 3 phosphate dehydrogenase  NAD | Dihydroxyacetone phosphate + H+ + NADH ⇌ Glycerol 3-phosphate + NAD+ | cytosol | 1.1.1.8, 1.1.1.94 | CLOINNGCF_009874135_12750 or CLOINNGCF_009874135_16705 | -
Phosphatidylglycerol phosphate phosphatase (periplasm, n-C16:0) | H2O + Phosphatidylglycerophosphate (dihexadecanoyl, n-C16:0) → Phosphatidylglycerol (dihexadecanoyl, n-C16:0) + Phosphate | periplasm | 3.1.3.27 | - | -
Cardiolipin synthase (periplasmic, n-C16:0) | 2 Phosphatidylglycerol (dihexadecanoyl, n-C16:0) ⇌ Cardiolipin (tetrahexadecanoyl, n-C16:0) + Glycerol | periplasm | - | - | -
Cardiolipin hydrolase (periplasm, n-C16:0) | Cardiolipin (tetrahexadecanoyl, n-C16:0) + H2O → H+ + 1,2-dihexadecanoyl-sn-glycerol 3-phosphate + Phosphatidylglycerol (dihexadecanoyl, n-C16:0) | periplasm | - | - | -
Phosphatidate phosphatase (periplasmic, n-C16:0) | H2O + 1,2-dihexadecanoyl-sn-glycerol 3-phosphate → 1,2-Diacyl-sn-glycerol (dihexadecanoyl, n-C16:0) + Phosphate | periplasm | 3.1.3.4 | - | -
Sulfite reductase | 5 H+ + 3 NADH + Sulfite → 3 H2O + Hydrogen sulfide + 3 NAD+ | cytosol | - | CLOINNGCF_009874135_08760 | -